A KEGG organism pathway
Organism: Carbonicoccus niuqiaonis (Prokaryotes > Bacteria > Actinomycetota > Carbonicoccus)
Projected from a reference pathway through KEGG orthologs, so not all of it need apply to this organism.
Only part of this genome's gene assignments is listed here.

Reaction sequence 1 (genes listed for only part of it):
Step 1: ADP => dADP. Reaction R02017.
Step 2: dADP <=> dATP. ATP + dADP <=> ADP + dATP (R01137, EC 2.7.4.6). Catalysed by nucleoside-diphosphate kinase: ndk (ACQBAU_13315).
Step 3: New starting compound: GDP => dGDP. Reaction R02019.
Step 4: dGDP <=> dGTP. ATP + dGDP <=> ADP + dGTP (R01857, EC 2.7.4.6). Catalysed by nucleoside-diphosphate kinase: ndk.
Step 5: New starting compound: CDP => dCDP. Reaction R02024.
Step 6: dCDP <=> dCTP. ATP + dCDP <=> ADP + dCTP (R02326, EC 2.7.4.6). Catalysed by nucleoside-diphosphate kinase: ndk.
Step 7: New starting compound: UDP <=> dUDP. Reaction R02018.
Step 8: dUDP <=> dUTP. ATP + dUDP <=> ADP + dUTP (R02331, EC 2.7.4.6). Catalysed by nucleoside-diphosphate kinase: ndk.

Reaction sequence 2 (genes listed for only part of it):
Step 1: IMP => Xanthosine 5'-phosphate. Reaction R01130.
Step 2: Xanthosine 5'-phosphate => GMP. ATP + Xanthosine 5'-phosphate + Ammonia <=> AMP + Diphosphate + GMP (R01230, EC 6.3.5.2). Catalysed by GMP synthase (glutamine-hydrolysing): guaA (ACQBAU_14715). Alternatively: ATP + Xanthosine 5'-phosphate + L-Glutamine + H2O <=> AMP + Diphosphate + GMP + L-Glutamate (R01231, EC 6.3.5.2). Catalysed by GMP synthase (glutamine-hydrolysing): guaA.
Step 3: GMP <=> GDP. Reaction R00332.
Step 4: GDP <=> GTP. ATP + GDP <=> ADP + GTP (R00330, EC 2.7.4.6). Catalysed by nucleoside-diphosphate kinase: ndk.

Further reactions:
- dTMP => dTDP. ATP + dTMP <=> ADP + dTDP (R02094, EC 2.7.4.9). Catalysed by dTMP kinase: tmk (ACQBAU_02560).
- dTDP <=> dTTP. ATP + dTDP <=> ADP + dTTP (R02093, EC 2.7.4.6). Catalysed by nucleoside-diphosphate kinase: ndk.
- ADP <=> ATP. ATP + NDP <=> ADP + Nucleoside triphosphate (R00331, EC 2.7.4.6). Catalysed by nucleoside-diphosphate kinase: ndk.
- UDP <=> UTP. ATP + UDP <=> ADP + UTP (R00156, EC 2.7.4.6). Catalysed by nucleoside-diphosphate kinase: ndk.
- CTP <=> CDP. ATP + CDP <=> ADP + CTP (R00570, EC 2.7.4.6). Catalysed by nucleoside-diphosphate kinase: ndk.
- dUMP => dUDP. ATP + dUMP <=> ADP + dUDP (R02098, EC 2.7.4.9). Catalysed by dTMP kinase: tmk.
- dCTP => dUTP. dCTP + H2O <=> dUTP + Ammonia (R02325, EC 3.5.4.13). Catalysed by dCTP deaminase: dcd (ACQBAU_16950).
- dIDP <=> dITP. ATP + dIDP <=> ADP + dITP (R03530, EC 2.7.4.6). Catalysed by nucleoside-diphosphate kinase: ndk.
- IDP <=> ITP. ATP + IDP <=> ADP + ITP (R00722, EC 2.7.4.6). Catalysed by nucleoside-diphosphate kinase: ndk.

This pathway is Nucleotide metabolism - Carbonicoccus niuqiaonis.
KEGG pathway cnu01232
Class: Pathway map
